2016_01_18_meoh_models (marichards/methanococcus): Exchange
Organism: an organism or community that the file does not name
54 reactions.

reaction | equation | compartment | EC | gene rule | PMID
biomass0: GramNegativeBiomass auto biomass | 0.246697 L-Arginine + 0.127801 L-Methionine + 168.416 H2O + 0.427934 L-Alanine + 0.00309647 Mg + 168.416 ATP + 0.200831 L-Aspartate + 0.285438 L-Lysine + 0.179456 L-Serine + 0.00309647 Fe2+ + 0.00309647 Putrescine + 0.00309647 Spermidine + 0.0214393 TTP + 0.00309647 K+ + Protein biosynthesis + 0.0908319 UTP + 0.120677 L-Tyrosine + DNA replication + 0.00309647 Co2+ + 0.200831 L-Asparagine + 0.0472019 L-Tryptophan + 0.0106076 dCTP + 0.00309647 Pyridoxal phosphate + 0.00309647 TPP + RNA transcription + 0.154519 L-Phenylalanine + 0.00309647 Cl- + 0.352233 L-Valine + 0.00309647 fe3 + 0.00309647 Ca2+ -> 168.416 H+ + 168.416 Phosphate + 168.416 ADP + 0.484612 PPi + Biomass | cytosol | - | - | -
Boundary reactions, extracellular space, both ways: Mg; Phosphate; K+; Fe2+; Cl-; Co2+; Thiamin; fe3; H2O; CO2; Zn2+; Nicotinamide ribonucleotide; Cu2+; Mn2+; Ca2+; octadecenoate; NH3; H2S; Ni2+; Molybdenum; Selenate.
Boundary reactions, extracellular space, closed by default: H+; L-Glutamine; Formate; L-Alanine; D-Alanine.
Boundary reactions, extracellular space, leaves the system: Nitrate; Na+; L-Proline; Taurine; BET; HYXN; Cytosine; Uracil; Urea; ddca; Spermine; Dephospho-CoA; Cobinamide; ocdca; Oxidized glutathione; Myristic acid; H2; Acetate; N2; CO; PACT; 4-Hydroxyphenylacetate; Indoleacetate.
Boundary reactions, cytosol, leaves the system: glycogen(n-1); Biomass.
Boundary reactions, extracellular space, enters the system: Methane.
Boundary reactions, cytosol, both ways: tRNA(SeCys).